One subsystem of bin77.mdl (vicru93/Community-scale-metabolic-modelling-in-AD), a genome-scale metabolic model of an organism or community that the file does not name: 21 reactions and 10 genes.
The model file names no subsystems; reactions are grouped by the subsystem or pathway that their identifiers have in BiGG, VMH, KEGG or MetaCyc, so a group may be only a fragment of its pathway.

1. cobalt-precorrin-4 methyltransferase, EC 2.1.1.133
   S-Adenosyl-L-methionine + Cobalt-precorrin 4 <=> S-Adenosyl-homocysteine + H+ + Cobalt-precorrin 5  (cytosol)
   Genes: bin77.fa_assembly.RAST.CDS.659_mRNA and bin77.fa_assembly.RAST.CDS.659

2. S-adenosyl-L-methionine:cobalt-precorrin-5B (C1)-methyltransferase, EC 2.1.1.195
   S-Adenosyl-L-methionine + Cobalt-precorrin 5B <=> S-Adenosyl-homocysteine + H+ + Cobalt-precorrin 6  (cytosol)
   Genes: bin77.fa_assembly.RAST.CDS.657_mRNA and bin77.fa_assembly.RAST.CDS.657

3. ATP:cob(I)yrinic acid-a,c-diamide Cobeta-adenosyltransferase, EC 2.5.1.17
   ATP + H+ + Cob(I)yrinate diamide => Triphosphate + Adenosyl cobyrinate diamide  (cytosol)
   Genes: bin77.fa_assembly.RAST.CDS.867_mRNA and bin77.fa_assembly.RAST.CDS.867

4. [c0], EC 2.5.1.17
   2 ATP + Reduced-Flavoproteins + 2 Cbi(II) <=> 3 H+ + 2 Triphosphate + 2 Adenosyl cobinamide + Oxidized-Flavoproteins  (cytosol)
   Genes: bin77.fa_assembly.RAST.CDS.867_mRNA and bin77.fa_assembly.RAST.CDS.867

5. ATP:cob(I)alamin Co-beta-adenosyltransferase, EC 2.5.1.17
   ATP + Cbl <=> Calomide + Triphosphate  (cytosol)
   Genes: bin77.fa_assembly.RAST.CDS.867_mRNA and bin77.fa_assembly.RAST.CDS.867

6. Adenosyl cobinamide kinase, EC 2.7.1.156
   ATP + Adenosyl cobinamide => Adenosyl cobinamide phosphate + ADP + H+  (cytosol)

7. Adenosyl cobinamide phosphate guanyltransferase, EC 2.7.7.62
   GTP + Adenosyl cobinamide phosphate => Adenosylcobinamide-GDP + PPi + H+  (cytosol)

8. Adenosylcobalamin 5'-phosphate synthase, EC 2.7.8.26
   alpha-Ribazole + Adenosylcobinamide-GDP => H+ + GMP + Calomide  (cytosol)

9. precorrin-8X methylmutase, EC 5.4.1.2, 5.4.99.60
   2 H+ + Cobalt-precorrin 8 <=> Cobyrinate  (cytosol)
   Genes: bin77.fa_assembly.RAST.CDS.656_mRNA and bin77.fa_assembly.RAST.CDS.656

10. ATP:cobinamide Cobeta-adenosyltransferase, EC 2.5.1.17
   ATP + H+ + Cobinamide => Triphosphate + Adenosyl cobinamide  (cytosol)
   Genes: bin77.fa_assembly.RAST.CDS.867_mRNA and bin77.fa_assembly.RAST.CDS.867

11. 5-aminolevulinate hydro-lyase (adding 5-aminolevulinate and cyclizing; porphobilinogen-forming), EC 4.2.1.24
   2 5-Aminolevulinate => 2 H2O + H+ + Porphobilinogen  (cytosol)

12. porphobilinogen:(4-[2-carboxyethyl]-3-[carboxymethyl]pyrrol-2-yl)methyltransferase (hydrolysing), EC 2.5.1.61, 4.3.1.8
   4 Porphobilinogen + H2O => Hydroxymethylbilane + 4 NH3  (cytosol)

13. Hydroxymethylbilane hydro-lyase(cyclizing), EC 4.2.1.75
   Hydroxymethylbilane => UroporphyrinogenIII + H2O  (cytosol)

14. S-Adenosyl-L-methionine:uroporphyrin-III C-methyltransferase, EC 2.1.1.107
   2 S-Adenosyl-L-methionine + UroporphyrinogenIII => 2 S-Adenosyl-homocysteine + H+ + Precorrin 2  (cytosol)

15. S-Adenosyl-L-methionine:uroporphyrin-III C-methyltransferase, EC 1.3.1.76
   Precorrin 2 + NAD => Sirohydrochlorin + NADH + 2 H+  (cytosol)

16. S-Adenosyl-L-methionine:uroporphyrin-III C-methyltransferase, EC 4.99.1.4
   Sirohydrochlorin + Fe2+ => 2 H+ + Siroheme  (cytosol)

17. Uroporphyrinogen-III carboxy-lyase, EC 4.1.1.37
   4 H+ + UroporphyrinogenIII => 4 CO2 + CoproporphyrinogenIII  (cytosol)

18. coproporphyrinogen-III:S-adenosyl-L-methionine oxidoreductase(decarboxylating), EC 1.3.98.3, 1.3.99.22
   CoproporphyrinogenIII + 2 S-Adenosyl-L-methionine => 2 CO2 + 2 L-Methionine + ProtoporphyrinogenIX + 2 5'-Deoxyadenosine  (cytosol)

19. Nicotinate-nucleotide:dimethylbenzimidazole phospho-D-ribosyltransferase, EC 2.4.2.21
   Nicotinate ribonucleotide + Dimethylbenzimidazole => H+ + Niacin + alpha-Ribazole 5'-phosphate  (cytosol)

20. alpha-ribazole 5-phosphate phosphatase, EC 3.1.3.73
   H2O + alpha-Ribazole 5'-phosphate => Phosphate + alpha-Ribazole  (cytosol)
   Genes: bin77.fa_assembly.RAST.CDS.1823_mRNA and bin77.fa_assembly.RAST.CDS.1823

21. protoheme ferro-lyase (protoporphyrin-forming), EC 4.99.1.1
   Protoporphyrin + Fe2+ => Heme + 2 H+  (cytosol)

Genes: bin77.fa_assembly.RAST.CDS.659_mRNA, bin77.fa_assembly.RAST.CDS.659, bin77.fa_assembly.RAST.CDS.867_mRNA, bin77.fa_assembly.RAST.CDS.867, bin77.fa_assembly.RAST.CDS.656_mRNA, bin77.fa_assembly.RAST.CDS.656, bin77.fa_assembly.RAST.CDS.657_mRNA, bin77.fa_assembly.RAST.CDS.657, bin77.fa_assembly.RAST.CDS.1823_mRNA, bin77.fa_assembly.RAST.CDS.1823

Subsystem: Porphyrin and chlorophyll metabolism